Path2Models BMID000000141851: Arachidonic acid metabolism
Organism: Opitutus terrae (strain DSM 11246 / PB90-1)
1 reaction and 2 genes.
The model assigns no subsystems; reactions are grouped by the KEGG pathway of their KEGG reaction, so a group may be only a fragment of its pathway. Arrows are two-way because the pipeline did not curate directions.

- H(+) + an L-amino acid + leukotriene C4 <-> 5-L-glutamyl amino acid + leukotriene D4 in the intracellular. (5-Glutamyl)-peptide:amino-acid 5-glutamyltransferase (EC 2.3.2.2), encoded by Oter_3042 or MetaCyc_GHBR_3100_MONOMER. KEGG R03867.